SRR9205541.asm1 (Gibbons-Lab/2021_microbiome_course_data): Alginate biosynthesis
Organism: an organism or community that the file does not name
4 reactions and 2 genes.
The model file names no subsystems; reactions are grouped by the subsystem or pathway that their identifiers have in BiGG, VMH, KEGG or MetaCyc, so a group may be only a fragment of its pathway.

- GDP-D-mannose + H2O + 2 NAD+ -> GDP D mannuronate + 3 H+ + 2 NADH in the cytosol. GDP mannose 6 dehydrogenase, encoded by k141_64_50.
- 5 GDP D mannuronate [cytosol] + H2O [cytosol] -> 5 GDP [cytosol] + 5 H+ [periplasm] + Prealginate KT2440 beta 1 4 linked copolymers of beta D mannuronic acid 5 units [periplasm]. Prealginate biosynthesis from KT2440, no gene assigned.
- 5 Acetyl-CoA [cytosol] + Prealginate KT2440 beta 1 4 linked copolymers of beta D mannuronic acid 5 units [periplasm] -> Alginate 5 units of D mannuronate completelly acetylated [periplasm] + 5 CoA [cytosol]. O Acetylation of Alginate  5 units   acetyl coa dependent, encoded by k141_30_210.
- Alginate 5 units of D mannuronate completelly acetylated [periplasm] -> Alginate 5 units of D mannuronate completelly acetylated [extracellular space]. Alginate secretion  AlgE dependent, no gene assigned.

Genes: k141_30_210, k141_64_50